# Microbial metabolism in diverse environments - Mycolicibacterium pallens (part 2 of 3)
KEGG pathway mpae01120
Organism: Mycolicibacterium pallens (Prokaryotes > Bacteria > Actinomycetota > Mycolicibacterium)
Genes are placed on KEGG's reference pathway by orthology. The organism may not use every step.

[Further reactions]
  Anthranilate <=> Catechol. Anthranilate + Oxygen + NADH + H+ <=> Catechol + Ammonia + CO2 + NAD+ (R00823, EC 1.14.12.1). Catalysed by anthranilate 1,2-dioxygenase large subunit: K0O64_27525; anthranilate 1,2-dioxygenase small subunit: K0O64_27520.
  Anthranilate <=> Catechol. Anthranilate + Oxygen + NADPH + H+ <=> Catechol + Ammonia + CO2 + NADP+ (R00825, EC 1.14.12.1). Catalysed by anthranilate 1,2-dioxygenase large subunit: K0O64_27525; anthranilate 1,2-dioxygenase small subunit: K0O64_27520.
  (Z)-But-2-ene-1,2,3-tricarboxylate <=> (2S,3R)-3-Hydroxybutane-1,2,3-tricarboxylate. (2S,3R)-3-Hydroxybutane-1,2,3-tricarboxylate <=> (Z)-But-2-ene-1,2,3-tricarboxylate + H2O (R04425, EC 4.2.1.99). Catalysed by aconitate hydratase A / 2-methylisocitrate dehydratase: acnA.
  (S)-Malate <=> Oxaloacetate. (S)-Malate + Quinone <=> Oxaloacetate + Hydroquinone (R00361, EC 1.1.5.4). Catalysed by malate dehydrogenase (quinone): mqo (K0O64_10905).
  Acetaldehyde <=> Acetate. Acetaldehyde + NAD+ + H2O <=> Acetate + NADH + H+ (R00710, EC 1.2.1.3). Catalysed by aldehyde dehydrogenase (NAD+): K0O64_00945, K0O64_01495, K0O64_14605, K0O64_16015, K0O64_16500, K0O64_18520, K0O64_21415, K0O64_21680, K0O64_23320, K0O64_24650, K0O64_25420.
  Acetaldehyde <=> Acetate. Acetaldehyde + NADP+ + H2O <=> Acetate + NADPH + H+ (R00711, EC 1.2.1.-). Catalysed by aldehyde dehydrogenase: K0O64_03450, K0O64_24490.
  Glycolate <=> Glyoxylate. Glycolate + Oxygen <=> Glyoxylate + Hydrogen peroxide (R00475, EC 1.1.3.15). Catalysed by glycolate dehydrogenase FAD-linked subunit: K0O64_20715, K0O64_22400.
  Glycolate <=> Glyoxylate. Glycolate + Acceptor <=> Glyoxylate + Reduced acceptor (R00476, EC 1.1.99.14). Catalysed by glycolate dehydrogenase FAD-linked subunit: K0O64_20715, K0O64_22400.
  Succinate + 2-Hydroxy-2,4-pentadienoate <=> 2-Hydroxy-6-oxonona-2,4-diene-1,9-dioate. 2-Hydroxy-2,4-pentadienoate + Succinate <=> 2-Hydroxy-6-oxonona-2,4-diene-1,9-dioate + H2O (R02603, EC 3.7.1.14). Catalysed by 2-hydroxy-6-oxonona-2,4-dienedioate hydrolase: K0O64_21000, K0O64_21470, K0O64_27370.
  (S)-Malate <=> Glyoxylate. (S)-Malate + CoA <=> Acetyl-CoA + H2O + Glyoxylate (R00472, EC 2.3.3.9). Catalysed by malate synthase: K0O64_16160.
  Pyruvate <=> Phosphoenolpyruvate. ATP + Pyruvate <=> ADP + Phosphoenolpyruvate (R00200, EC 2.7.1.40). Catalysed by pyruvate kinase: pyk (K0O64_17620), K0O64_17940.
  Phosphoenolpyruvate <=> Enolpyruvoyl-2-diphospho-5'-guanosine. Phosphoenolpyruvate + GTP <=> Enolpyruvoyl-2-diphospho-5'-guanosine + Diphosphate (R12646, EC 2.7.7.105). Catalysed by 2-phospho-L-lactate/phosphoenolpyruvate guanylyltransferase: cofC.
  Enolpyruvoyl-2-diphospho-5'-guanosine + 7,8-Didemethyl-8-hydroxy-5-deazariboflavin <=> Dehydro coenzyme F420-0. Enolpyruvoyl-2-diphospho-5'-guanosine + 7,8-Didemethyl-8-hydroxy-5-deazariboflavin <=> GMP + Dehydro coenzyme F420-0 (R12648, EC 2.7.8.28). Catalysed by LPPG:FO 2-phospho-L-lactate transferase: cofD.
  Dehydro coenzyme F420-0 <=> Coenzyme F420-0. Coenzyme F420-0 + FMN <=> Dehydro coenzyme F420-0 + Reduced FMN (R12720, EC 1.3.8.17). Catalysed by dehydro coenzyme F420 reductase / coenzyme F420-0:L-glutamate ligase / coenzyme F420-1:gamma-L-glutamate ligase: K0O64_07420.
  Pyruvate <=> Acetyl-CoA. Pyruvate + CoA + NAD+ <=> Acetyl-CoA + CO2 + NADH + H+ (R00209, EC 1.2.1.104). Catalysed by pyruvate dehydrogenase E1 component subunit alpha: pdhA (K0O64_11945); pyruvate dehydrogenase E1 component: aceE (K0O64_18605), K0O64_21065; dihydrolipoyl dehydrogenase: lpdA (K0O64_03470); pyruvate dehydrogenase E2 component (dihydrolipoyllysine-residue acetyltransferase): sucB (K0O64_18285).
  Succinate semialdehyde <=> Succinate. Succinate semialdehyde + NAD+ + H2O <=> Succinate + NADH + H+ (R00713, EC 1.2.1.16). Catalysed by succinate-semialdehyde dehydrogenase / glutarate-semialdehyde dehydrogenase: K0O64_01885, K0O64_15225, K0O64_23805.
  Succinate semialdehyde <=> Succinate. Succinate semialdehyde + NADP+ + H2O <=> Succinate + NADPH + H+ (R00714, EC 1.2.1.16, 1.2.1.79). Catalysed by succinate-semialdehyde dehydrogenase / glutarate-semialdehyde dehydrogenase: K0O64_01885, K0O64_15225, K0O64_23805.
  (S)-3-Hydroxybutanoyl-CoA <=> Acetoacetyl-CoA. (S)-3-Hydroxybutanoyl-CoA + NADP+ <=> Acetoacetyl-CoA + NADPH + H+ (R01976, EC 1.1.1.157). Catalysed by 3-hydroxybutyryl-CoA dehydrogenase: K0O64_03505.
  Oxaloacetate <=> Phosphoenolpyruvate. GTP + Oxaloacetate <=> GDP + Phosphoenolpyruvate + CO2 (R00431, EC 4.1.1.32). Catalysed by phosphoenolpyruvate carboxykinase (GTP): K0O64_01355.
  Oxaloacetate <=> Phosphoenolpyruvate. ITP + Oxaloacetate <=> IDP + Phosphoenolpyruvate + CO2 (R00726, EC 4.1.1.32). Catalysed by phosphoenolpyruvate carboxykinase (GTP): K0O64_01355.
  Adipyl-CoA <=> 5-Carboxy-2-pentenoyl-CoA. Adipyl-CoA + FAD <=> 5-Carboxy-2-pentenoyl-CoA + FADH2 (R06943, EC 1.3.99.-). Catalysed by acyl-CoA dehydrogenase: K0O64_24820.
  L-Glutamate <=> L-Glutamine. 2 L-Glutamate + NADP+ <=> L-Glutamine + 2-Oxoglutarate + NADPH + H+ (R00114, EC 1.4.1.13). Catalysed by glutamate synthase (NADPH) large chain: gltB; glutamate synthase (NADPH) small chain: K0O64_17625, K0O64_28445.
  L-Glutamate <=> 2-Oxoglutarate. L-Glutamate + NAD+ + H2O <=> 2-Oxoglutarate + Ammonia + NADH + H+ (R00243, EC 1.4.1.2). Catalysed by glutamate dehydrogenase: K0O64_19970.
  2-Oxoglutarate <=> Succinyl-CoA. 2-Oxoglutarate + CoA + NAD+ <=> Succinyl-CoA + CO2 + NADH + H+ (R08549, EC 1.2.1.105). Catalysed by dihydrolipoyl dehydrogenase: lpdA; 2-oxoglutarate dehydrogenase E2 component (dihydrolipoamide succinyltransferase): K0O64_21060; multifunctional 2-oxoglutarate metabolism enzyme: K0O64_22545.
  L-Glutamate <=> 4-Aminobutanoate. L-Glutamate <=> 4-Aminobutanoate + CO2 (R00261, EC 4.1.1.15). Catalysed by glutamate decarboxylase: K0O64_06460.
  4-Aminobutanoate <=> Succinate semialdehyde. 4-Aminobutanoate + 2-Oxoglutarate <=> Succinate semialdehyde + L-Glutamate (R01648, EC 2.6.1.19). Catalysed by 4-aminobutyrate aminotransferase / (S)-3-amino-2-methylpropionate transaminase / 5-aminovalerate transaminase: gabT.
  L-Glutamate <=> L-Glutamyl-tRNA(Glu). tRNA(Glu) + L-Glutamate + ATP <=> L-Glutamyl-tRNA(Glu) + Diphosphate + AMP (R05578, EC 6.1.1.17). Catalysed by glutamyl-tRNA synthetase: gltX (K0O64_10070), gluQRS (K0O64_27150).
  L-Glutamyl-tRNA(Glu) <=> (S)-4-Amino-5-oxopentanoate. L-Glutamyl-tRNA(Glu) + NADPH + H+ <=> (S)-4-Amino-5-oxopentanoate + tRNA(Glu) + NADP+ (R04109, EC 1.2.1.70). Catalysed by glutamyl-tRNA reductase: K0O64_03715.
  (S)-4-Amino-5-oxopentanoate <=> 5-Aminolevulinate. 5-Aminolevulinate <=> (S)-4-Amino-5-oxopentanoate (R02272, EC 5.4.3.8). Catalysed by glutamate-1-semialdehyde 2,1-aminomutase: hemL (K0O64_03815).
  5-Aminolevulinate <=> Porphobilinogen. 2 5-Aminolevulinate <=> Porphobilinogen + 2 H2O (R00036, EC 4.2.1.24). Catalysed by porphobilinogen synthase: hemB (K0O64_03730).
  Porphobilinogen <=> Hydroxymethylbilane. 4 Porphobilinogen + H2O <=> Hydroxymethylbilane + 4 Ammonia (R00084, EC 2.5.1.61). Catalysed by hydroxymethylbilane synthase: hemC (K0O64_03720).
  Hydroxymethylbilane <=> Uroporphyrinogen III. Hydroxymethylbilane <=> Uroporphyrinogen III + H2O (R03165, EC 4.2.1.75). Catalysed by uroporphyrinogen-III synthase: K0O64_13680; uroporphyrinogen III methyltransferase / synthase: K0O64_03725.
  Uroporphyrinogen III <=> Precorrin 2. 2 S-Adenosyl-L-methionine + Uroporphyrinogen III <=> 2 S-Adenosyl-L-homocysteine + Precorrin 2 (R03194, EC 2.1.1.107). Catalysed by uroporphyrin-III C-methyltransferase / precorrin-2 dehydrogenase / sirohydrochlorin ferrochelatase: cobA (K0O64_10930); uroporphyrinogen III methyltransferase / synthase: K0O64_03725.
  Precorrin 2 <=> Sirohydrochlorin. Precorrin 2 + NAD+ <=> Sirohydrochlorin + NADH + H+ (R03947, EC 1.3.1.76). Catalysed by uroporphyrin-III C-methyltransferase / precorrin-2 dehydrogenase / sirohydrochlorin ferrochelatase: cobA.
  Isocitrate <=> Glyoxylate. Isocitrate <=> Succinate + Glyoxylate (R00479, EC 4.1.3.1). Catalysed by isocitrate/methylisocitrate lyase: aceA (K0O64_03500), aceA (K0O64_16610).
  3-Phospho-D-glycerate <=> 3-Phosphonooxypyruvate. 3-Phospho-D-glycerate + NAD+ <=> 3-Phosphonooxypyruvate + NADH + H+ (R01513, EC 1.1.1.95). Catalysed by D-3-phosphoglycerate dehydrogenase / 2-oxoglutarate reductase: serA (K0O64_10050).
  D-Fructose 6-phosphate <=> D-Erythrose 4-phosphate. D-Fructose 6-phosphate + Orthophosphate <=> Acetyl phosphate + D-Erythrose 4-phosphate + H2O (R00761, EC 4.1.2.22). Catalysed by xylulose-5-phosphate/fructose-6-phosphate phosphoketolase: K0O64_16025.
  D-Fructose 6-phosphate <=> D-Fructose 1,6-bisphosphate. Diphosphate + D-Fructose 6-phosphate <=> Orthophosphate + D-Fructose 1,6-bisphosphate (R00764, EC 2.7.1.90). Catalysed by ATP-dependent phosphofructokinase / diphosphate-dependent phosphofructokinase: K0O64_09640.
  D-Ribose 5-phosphate <=> 5-Phospho-alpha-D-ribose 1-diphosphate. ATP + D-Ribose 5-phosphate <=> AMP + 5-Phospho-alpha-D-ribose 1-diphosphate (R01049, EC 2.7.6.1). Catalysed by ribose-phosphate pyrophosphokinase: K0O64_23175.
  L-Serine <=> O-Acetyl-L-serine. L-Serine + Acetyl-CoA <=> O-Acetyl-L-serine + CoA (R00586, EC 2.3.1.30). Catalysed by serine O-acetyltransferase: cysE (K0O64_27990).
  Hydrogen sulfide + O-Acetyl-L-serine <=> Acetate + L-Cysteine. O-Acetyl-L-serine + Hydrogen sulfide <=> L-Cysteine + Acetate (R00897, EC 2.5.1.47). Catalysed by cysteine synthase: cysK (K0O64_27985).
  L-Serine <=> 5,10-Methylenetetrahydromethanopterin. L-Serine + 5,6,7,8-Tetrahydromethanopterin <=> 5,10-Methylenetetrahydromethanopterin + Glycine + H2O (R09099, EC 2.1.2.1). Catalysed by glycine hydroxymethyltransferase: K0O64_05925.
  2-Phospho-D-glycerate <=> 3-Phospho-D-glycerate (R01518, EC 5.4.2.11). Catalysed by 2,3-bisphosphoglycerate-dependent phosphoglycerate mutase: K0O64_03625.
  alpha-D-Glucose 6-phosphate <=> beta-D-Fructose 6-phosphate (R02740, EC 5.3.1.9). Catalysed by glucose-6-phosphate isomerase: pgi.
  Homogentisate <=> 4-Maleylacetoacetate. Homogentisate + Oxygen <=> 4-Maleylacetoacetate (R02519, EC 1.13.11.5). Catalysed by homogentisate 1,2-dioxygenase: K0O64_08335.
  3,4-Dihydroxybenzoate <=> 3-Carboxy-cis,cis-muconate. 3,4-Dihydroxybenzoate + Oxygen <=> 3-Carboxy-cis,cis-muconate (R01631, EC 1.13.11.3). Catalysed by protocatechuate 3,4-dioxygenase, alpha subunit: pcaG (K0O64_27280), K0O64_27510; protocatechuate 3,4-dioxygenase, beta subunit: pcaH (K0O64_27285).
  Formate <=> CO2. Formate + NAD+ <=> H+ + CO2 + NADH (R00519, EC 1.17.1.9). Catalysed by formate dehydrogenase major subunit: K0O64_11755; formate dehydrogenase iron-sulfur subunit: K0O64_11760.
  S-(Hydroxymethyl)glutathione <=> S-Formylglutathione. S-(Hydroxymethyl)glutathione + NAD+ <=> S-Formylglutathione + NADH + H+ (R06983, EC 1.1.1.284). Catalysed by S-(hydroxymethyl)glutathione dehydrogenase / alcohol dehydrogenase: K0O64_25455.
  Methylamine <=> N-Methyl-L-glutamate. Methylamine + L-Glutamate <=> Ammonia + N-Methyl-L-glutamate (R01586, EC 2.1.1.21). Catalysed by methylamine---glutamate N-methyltransferase subunit A: K0O64_26930; methylamine---glutamate N-methyltransferase subunit B: K0O64_26935; methylamine---glutamate N-methyltransferase subunit C: K0O64_26940.
  D-Gluconic acid <=> 6-Phospho-D-gluconate. ATP + D-Gluconic acid <=> ADP + 6-Phospho-D-gluconate (R01737, EC 2.7.1.12). Catalysed by gluconokinase: K0O64_14285.
  L-Aspartate 4-semialdehyde <=> (2S,4S)-4-Hydroxy-2,3,4,5-tetrahydrodipicolinate. L-Aspartate 4-semialdehyde + Pyruvate <=> (2S,4S)-4-Hydroxy-2,3,4,5-tetrahydrodipicolinate + H2O (R10147, EC 4.3.3.7). Catalysed by 4-hydroxy-tetrahydrodipicolinate synthase: dapA (K0O64_11275), K0O64_24730, K0O64_27295.
  Pimeloyl-CoA <=> 6-Carboxyhex-2-enoyl-CoA. Pimeloyl-CoA + NAD+ <=> 6-Carboxyhex-2-enoyl-CoA + NADH + H+ (R05311, EC 1.3.1.62). Catalysed by pimeloyl-CoA dehydrogenase large subunit: K0O64_17740; pimeloyl-CoA dehydrogenase small subunit: K0O64_09090.
  3-Hydroxypimeloyl-CoA <=> 3-Oxopimeloyl-CoA. 3-Hydroxypimeloyl-CoA + NAD+ <=> 3-Oxopimeloyl-CoA + NADH + H+ (R05305, EC 1.1.1.35). Catalysed by 3-hydroxyacyl-CoA dehydrogenase / enoyl-CoA hydratase / 3-hydroxybutyryl-CoA epimerase: K0O64_24470.
  3-Oxopimeloyl-CoA <=> Glutaryl-CoA. 3-Oxopimeloyl-CoA + CoA <=> Glutaryl-CoA + Acetyl-CoA (R05586, EC 2.3.1.16). Catalysed by acetyl-CoA acyltransferase: K0O64_21600, K0O64_25915, K0O64_25980, K0O64_02675, K0O64_05735, K0O64_06190, K0O64_12690, K0O64_14985, K0O64_21535.
  Xanthine <=> Urate. Xanthine + NAD+ + H2O <=> Urate + NADH + H+ (R02103, EC 1.17.1.4). Catalysed by xanthine dehydrogenase YagR molybdenum-binding subunit: K0O64_17200; xanthine dehydrogenase YagS FAD-binding subunit: K0O64_17190; xanthine dehydrogenase YagT iron-sulfur-binding subunit: K0O64_17195.
  5-Hydroxy-2-oxo-4-ureido-2,5-dihydro-1H-imidazole-5-carboxylate <=> (S)-Allantoin. 5-Hydroxy-2-oxo-4-ureido-2,5-dihydro-1H-imidazole-5-carboxylate <=> (S)-Allantoin + CO2 (R06604, EC 4.1.1.97). Catalysed by 2-oxo-4-hydroxy-4-carboxy-5-ureidoimidazoline decarboxylase: K0O64_26360.
  (S)-Allantoin <=> Allantoate. (S)-Allantoin + H2O <=> Allantoate (R02425, EC 3.5.2.5). Catalysed by allantoinase: allB (K0O64_16355).
  Allantoate <=> (S)-Ureidoglycolate + Urea. Allantoate + H2O <=> (S)-Ureidoglycolate + Urea (R02422, EC 3.5.3.4). Catalysed by allantoicase: K0O64_16345.
  Urea <=> HCO3- + Ammonia. Urea + 2 H2O <=> HCO3- + 2 Ammonia (R13420, EC 3.5.1.5). Catalysed by urease subunit alpha: K0O64_16100; urease subunit beta: K0O64_16105; urease subunit gamma: K0O64_16110.
  Ammonia <=> L-Glutamine. ATP + L-Glutamate + Ammonia <=> ADP + Orthophosphate + L-Glutamine (R00253, EC 6.3.1.2). Catalysed by glutamine synthetase: K0O64_10720, K0O64_15810, glnA (K0O64_18325), glnA (K0O64_18355), K0O64_18900, glnT (K0O64_19375), K0O64_19760, glnT (K0O64_26925).
  (S)-Allantoin <=> (R)(-)-Allantoin (R03925, EC 5.1.99.3). Catalysed by allantoin racemase: K0O64_16350.
  Acrylic acid <=> Acrylamide. Acrylic acid + Ammonia <=> Acrylamide + H2O (R05551, EC 3.5.1.4). Catalysed by amidase: K0O64_10540, K0O64_15480, K0O64_19155, K0O64_22370.
  Acrylamide <=> Acrylonitrile. Acrylamide <=> Acrylonitrile + H2O (R05379, EC 4.2.1.84). Catalysed by nitrile hydratase subunit alpha: nthA (K0O64_05505); nitrile hydratase subunit beta: nthB (K0O64_05500).
  3'-Phosphoadenylyl sulfate <=> Adenylyl sulfate. 3'-Phosphoadenylyl sulfate + H2O <=> Adenylyl sulfate + Orthophosphate (R00508, EC 3.1.3.7). Catalysed by 3'(2'), 5'-bisphosphate nucleotidase: K0O64_17760, K0O64_22235; bifunctional oligoribonuclease and PAP phosphatase NrnA: K0O64_11010.
  Sulfite <=> Sulfate. Sulfite + Oxygen + H2O <=> Sulfate + Hydrogen peroxide (R00533, EC 1.8.3.1). Catalysed by sulfite oxidase: K0O64_10190.
  O-Succinyl-L-homoserine + Hydrogen sulfide <=> L-Homocysteine + Succinate (R01288, EC 2.5.1.48, 2.5.1.-). Catalysed by cystathionine gamma-synthase: K0O64_05845; O-succinylhomoserine sulfhydrylase: K0O64_02785.
  Hydrogen sulfide <=> Polysulfide. n Hydrogen sulfide + n Quinone <=> Polysulfide + n Hydroquinone (R10152, EC 1.8.5.4). Catalysed by sulfide:quinone oxidoreductase: K0O64_00900.
  3-Oxoadipate <=> 3-Oxoadipyl-CoA. Succinyl-CoA + 3-Oxoadipate <=> Succinate + 3-Oxoadipyl-CoA (R02990, EC 2.8.3.6). Catalysed by 3-oxoadipate CoA-transferase, alpha subunit: K0O64_27265; 3-oxoadipate CoA-transferase, beta subunit: K0O64_27260.
  Methanethiol <=> Dimethyl sulfide. S-Adenosyl-L-methionine + Methanethiol <=> S-Adenosyl-L-homocysteine + Dimethyl sulfide (R11546, EC 2.1.1.334). Catalysed by methanethiol S-methyltransferase: K0O64_14365, K0O64_23430.
  Thiosulfate <=> Sulfite. Thiosulfate + Cyanide ion <=> Sulfite + Thiocyanate (R01931, EC 2.8.1.1). Catalysed by thiosulfate/3-mercaptopyruvate sulfurtransferase: K0O64_07335, K0O64_14770, K0O64_25075.
  Parapyruvate <=> Pyruvate. Parapyruvate <=> 2 Pyruvate (R00008, EC 4.1.3.17). Catalysed by 4-hydroxy-4-methyl-2-oxoglutarate aldolase: K0O64_27710.
  Carbamoyl phosphate <=> Ammonia + CO2. ATP + Ammonia + HCO3- <=> ADP + Carbamoyl phosphate + H2O (R00150, EC 2.7.2.2). Catalysed by carbamate kinase: K0O64_20540.
  D-Glucose 1-phosphate <=> UDP-glucose. UTP + D-Glucose 1-phosphate <=> Diphosphate + UDP-glucose (R00289, EC 2.7.7.9). Catalysed by UTP--glucose-1-phosphate uridylyltransferase: K0O64_23555.
  UDP-glucose <=> UDP-glucuronate. UDP-glucose + H2O + 2 NAD+ <=> UDP-glucuronate + 2 NADH + 2 H+ (R00286, EC 1.1.1.22). Catalysed by UDPglucose 6-dehydrogenase: K0O64_02255.
  4-Carboxy-4-hydroxy-2-oxoadipate <=> Pyruvate + Oxaloacetate. 4-Carboxy-4-hydroxy-2-oxoadipate <=> Oxaloacetate + Pyruvate (R00350, EC 4.1.3.17). Catalysed by 4-hydroxy-4-methyl-2-oxoglutarate aldolase: K0O64_27710.
  O-Phospho-L-serine <=> L-Serine. O-Phospho-L-serine + H2O <=> L-Serine + Orthophosphate (R00582, EC 3.1.3.3). Catalysed by phosphoserine phosphatase: serB (K0O64_09480).
  Ethanol <=> Acetaldehyde. Ethanol + NADP+ <=> Acetaldehyde + NADPH + H+ (R00746, EC 1.1.1.2). Catalysed by alcohol dehydrogenase (NADP+): K0O64_09460.
  Ethanol <=> Acetaldehyde. Ethanol + NAD+ <=> Acetaldehyde + NADH + H+ (R00754, EC 1.1.1.1). Catalysed by alcohol dehydrogenase: K0O64_02165; S-(hydroxymethyl)glutathione dehydrogenase / alcohol dehydrogenase: K0O64_25455; alcohol dehydrogenase, propanol-preferring: K0O64_16035, adhP (K0O64_24485).
  D-Fructose 1-phosphate <=> Glycerone phosphate. D-Fructose 1-phosphate <=> Glycerone phosphate + D-Glyceraldehyde (R02568, EC 4.1.2.13). Catalysed by fructose-bisphosphate aldolase, class I: K0O64_06715, K0O64_09695; fructose-bisphosphate aldolase, class II: fbaA.
  alpha-D-Glucose <=> beta-D-Glucose (R01602, EC 5.1.3.3). Catalysed by aldose 1-epimerase: K0O64_02445.
  beta-D-Glucose <=> beta-D-Glucose 6-phosphate. ATP + beta-D-Glucose <=> ADP + beta-D-Glucose 6-phosphate (R01600, EC 2.7.1.2). Catalysed by glucokinase: K0O64_04885.
  beta-D-Glucose <=> beta-D-Glucose 6-phosphate. Polyphosphate + beta-D-Glucose <=> Polyphosphate + beta-D-Glucose 6-phosphate (R02187, EC 2.7.1.63). Catalysed by polyphosphate glucokinase: K0O64_11580.
  alpha-D-Glucose <=> alpha-D-Glucose 6-phosphate. ATP + alpha-D-Glucose <=> ADP + alpha-D-Glucose 6-phosphate (R01786, EC 2.7.1.2). Catalysed by glucokinase: K0O64_04885.
  alpha-D-Glucose <=> alpha-D-Glucose 6-phosphate. Polyphosphate + alpha-D-Glucose <=> Polyphosphate + alpha-D-Glucose 6-phosphate (R02189, EC 2.7.1.63). Catalysed by polyphosphate glucokinase: K0O64_11580.
  D-Glucose 1-phosphate <=> alpha-D-Glucose 6-phosphate (R00959, EC 5.4.2.2). Catalysed by phosphoglucomutase: pgm (K0O64_08640).
  Butanal <=> Butanoyl-CoA. Butanal + CoA + NAD+ <=> Butanoyl-CoA + NADH + H+ (R01172, EC 1.2.1.10). Catalysed by acetaldehyde dehydrogenase: K0O64_09020, K0O64_25855.
  myo-Inositol <=> 2,4,6/3,5-Pentahydroxycyclohexanone. myo-Inositol + NAD+ <=> 2,4,6/3,5-Pentahydroxycyclohexanone + NADH + H+ (R01183, EC 1.1.1.18). Catalysed by myo-inositol 2-dehydrogenase / D-chiro-inositol 1-dehydrogenase: K0O64_19650, K0O64_19730.
  2,4,6/3,5-Pentahydroxycyclohexanone <=> 3D-3,5/4-Trihydroxycyclohexane-1,2-dione. 2,4,6/3,5-Pentahydroxycyclohexanone <=> 3D-3,5/4-Trihydroxycyclohexane-1,2-dione + H2O (R02782, EC 4.2.1.44). Catalysed by inosose dehydratase: K0O64_19655, K0O64_19725.
  3D-3,5/4-Trihydroxycyclohexane-1,2-dione <=> 5-Deoxy-D-glucuronate. 3D-3,5/4-Trihydroxycyclohexane-1,2-dione + H2O <=> 5-Deoxy-D-glucuronate (R08603, EC 3.7.1.22). Catalysed by 3D-(3,5/4)-trihydroxycyclohexane-1,2-dione acylhydrolase (decyclizing): iolD (K0O64_19720).
  5-Deoxy-D-glucuronate <=> 2-Deoxy-5-keto-D-gluconic acid (R08503, EC 5.3.1.30). Catalysed by 5-deoxy-glucuronate isomerase: iolB (K0O64_19715).
  2-Deoxy-5-keto-D-gluconic acid <=> 2-Deoxy-5-keto-D-gluconic acid 6-phosphate. 2-Deoxy-5-keto-D-gluconic acid + ATP <=> 2-Deoxy-5-keto-D-gluconic acid 6-phosphate + ADP (R05661, EC 2.7.1.92). Catalysed by 5-dehydro-2-deoxygluconokinase: iolC (K0O64_19705).
  Benzoyl phosphate <=> Benzoate. Benzoyl phosphate + H2O <=> Benzoate + Orthophosphate (R01421, EC 3.6.1.7). Catalysed by acylphosphatase: K0O64_10290.
  Cholesterol <=> Cholest-4-en-3-one. Cholesterol + Oxygen <=> Cholest-4-en-3-one + Hydrogen peroxide (R01459, EC 1.1.3.6). Catalysed by cholesterol oxidase: K0O64_06685.
  Cholest-4-en-3-one <=> Delta4-Dafachronic acid. Cholest-4-en-3-one + 6 Reduced ferredoxin + 6 H+ + 3 Oxygen <=> Delta4-Dafachronic acid + 6 Oxidized ferredoxin + 4 H2O (R11357, EC 1.14.15.29). Catalysed by cholest-4-en-3-one 26-monooxygenase: K0O64_15625, K0O64_25340, K0O64_25910.
  Delta4-Dafachronic acid <=> (25S)-3-Oxocholest-4-en-26-oyl-CoA. ATP + Delta4-Dafachronic acid + CoA <=> AMP + Diphosphate + (25S)-3-Oxocholest-4-en-26-oyl-CoA (R10770, EC 6.2.1.42). Catalysed by 3-oxocholest-4-en-26-oate---CoA ligase: K0O64_00480, K0O64_24715, K0O64_25740.
  (25S)-3-Oxocholest-4-en-26-oyl-CoA <=> 3-Oxocholest-4,24-dien-26-oyl-CoA. (25S)-3-Oxocholest-4-en-26-oyl-CoA + Acceptor <=> 3-Oxocholest-4,24-dien-26-oyl-CoA + Reduced acceptor (R13463, EC 1.3.99.-). Catalysed by 3-oxocholest-4-en-26-oyl-CoA dehydrogenase alpha subunit: K0O64_07000, K0O64_25705; 3-oxocholest-4-en-26-oyl-CoA dehydrogenase beta subunit: K0O64_25710.
  Cholest-4-en-3-one <=> (25R)-3-Oxocholest-4-en-26-oate. Cholest-4-en-3-one + 6 Reduced [2Fe-2S] ferredoxin + 3 Oxygen <=> (25R)-3-Oxocholest-4-en-26-oate + 6 Oxidized [2Fe-2S] ferredoxin + 4 H2O (R11361, EC 1.14.15.28). Catalysed by cholest-4-en-3-one 26-monooxygenase: K0O64_06385, K0O64_25755.
  (25R)-3-Oxocholest-4-en-26-oate <=> (25R)-3-Oxocholest-4-en-26-oyl-CoA. (25R)-3-Oxocholest-4-en-26-oate + ATP + CoA <=> (25R)-3-Oxocholest-4-en-26-oyl-CoA + AMP + Diphosphate (R13461, EC 6.2.1.42). Catalysed by 3-oxocholest-4-en-26-oate---CoA ligase: K0O64_00480, K0O64_24715, K0O64_25740.
  Pyridoxine <=> Pyridoxal. Pyridoxine + NADP+ <=> Pyridoxal + NADPH + H+ (R01708, EC 1.1.1.65). Catalysed by pyridoxine 4-dehydrogenase: K0O64_08385.
  Pyridoxamine <=> Pyridoxal. Pyridoxamine + H2O + Oxygen <=> Pyridoxal + Ammonia + Hydrogen peroxide (R01710, EC 1.4.3.5). Catalysed by pyridoxamine 5'-phosphate oxidase: pdxH (K0O64_24290).
  Pyridoxine <=> Pyridoxal. Pyridoxine + Oxygen <=> Pyridoxal + Hydrogen peroxide (R01711, EC 1.4.3.5). Catalysed by pyridoxamine 5'-phosphate oxidase: pdxH.
  L-Homoserine <=> O-Phospho-L-homoserine. ATP + L-Homoserine <=> ADP + O-Phospho-L-homoserine (R01771, EC 2.7.1.39). Catalysed by homoserine kinase: thrB (K0O64_22045).
  O-Phospho-L-homoserine <=> L-Threonine. O-Phospho-L-homoserine + H2O <=> L-Threonine + Orthophosphate (R01466, EC 4.2.3.1). Catalysed by threonine synthase: K0O64_15730, thrC (K0O64_22050).
  L-Threonine <=> Glycine. L-Threonine <=> Glycine + Acetaldehyde (R00751, EC 4.1.2.48). Catalysed by threonine aldolase: K0O64_19000.
  L-Homoserine <=> L-Aspartate 4-semialdehyde. L-Homoserine + NAD+ <=> L-Aspartate 4-semialdehyde + NADH + H+ (R01773, EC 1.1.1.3). Catalysed by homoserine dehydrogenase: K0O64_22055.
  L-Homoserine <=> L-Aspartate 4-semialdehyde. L-Homoserine + NADP+ <=> L-Aspartate 4-semialdehyde + NADPH + H+ (R01775, EC 1.1.1.3). Catalysed by homoserine dehydrogenase: K0O64_22055.
  L-Homoserine <=> O-Succinyl-L-homoserine. Succinyl-CoA + L-Homoserine <=> CoA + O-Succinyl-L-homoserine (R01777, EC 2.3.1.46). Catalysed by homoserine O-acetyltransferase/O-succinyltransferase: K0O64_06890.
  Androstenedione <=> Androsta-1,4-diene-3,17-dione. Androstenedione + Acceptor <=> Androsta-1,4-diene-3,17-dione + Reduced acceptor (R09884, EC 1.3.99.4). Catalysed by 3-oxosteroid 1-dehydrogenase: K0O64_14475, K0O64_14535, K0O64_20985, K0O64_25865.
  Androsta-1,4-diene-3,17-dione <=> 9alpha-Hydroxyandrosta-1,4-diene-3,17-dione. Androsta-1,4-diene-3,17-dione + 2 Reduced ferredoxin + 2 H+ + Oxygen <=> 9alpha-Hydroxyandrosta-1,4-diene-3,17-dione + 2 Oxidized ferredoxin + H2O (R09860, EC 1.14.15.30). Catalysed by 3-ketosteroid 9alpha-monooxygenase subunit A: K0O64_00245, K0O64_14540, K0O64_25805; 3-ketosteroid 9alpha-monooxygenase subunit B: K0O64_10800, K0O64_26070.
  3-Hydroxy-9,10-secoandrosta-1,3,5(10)-triene-9,17-dione <=> 3,4-Dihydroxy-9,10-secoandrosta-1,3,5(10)-triene-9,17-dione. 3-Hydroxy-9,10-secoandrosta-1,3,5(10)-triene-9,17-dione + Reduced FMN + Oxygen <=> 3,4-Dihydroxy-9,10-secoandrosta-1,3,5(10)-triene-9,17-dione + FMN + H2O (R09819, EC 1.14.14.12). Catalysed by 3-hydroxy-9,10-secoandrosta-1,3,5(10)-triene-9,17-dione monooxygenase: K0O64_12945, K0O64_14705, K0O64_26065.
  3,4-Dihydroxy-9,10-secoandrosta-1,3,5(10)-triene-9,17-dione <=> 3-Hydroxy-5,9,17-trioxo-4,5:9,10-disecoandrosta-1(10),2-dien-4-oate. 3,4-Dihydroxy-9,10-secoandrosta-1,3,5(10)-triene-9,17-dione + Oxygen <=> 3-Hydroxy-5,9,17-trioxo-4,5:9,10-disecoandrosta-1(10),2-dien-4-oate (R04597, EC 1.13.11.25). Catalysed by 3,4-dihydroxy-9,10-secoandrosta-1,3,5(10)-triene-9,17-dione 4,5-dioxygenase: bphC (K0O64_14655), bphC (K0O64_14700), K0O64_26060.
  Links 3-Hydroxy-5,9,17-trioxo-4,5:9,10-disecoandrosta-1(10),2-dien-4-oate and 3-[(3aS,4S,7aS)-7a-Methyl-1,5-dioxo-octahydro-1H-inden-4-yl]propanoate. 3-Hydroxy-5,9,17-trioxo-4,5:9,10-disecoandrosta-1(10),2-dien-4-oate + H2O <=> 3-[(3aS,4S,7aS)-7a-Methyl-1,5-dioxo-octahydro-1H-inden-4-yl]propanoate + (2Z,4Z)-2-Hydroxyhexa-2,4-dienoate (R09883, EC 3.7.1.17). Catalysed by 4,5:9,10-diseco-3-hydroxy-5,9,17-trioxoandrosta-1(10),2-diene-4-oate hydrolase: K0O64_09000.
  3-[(3aS,4S,7aS)-7a-Methyl-1,5-dioxo-octahydro-1H-inden-4-yl]propanoate <=> 3-[(3aS,4S,7aS)-7a-Methyl-1,5-dioxo-octahydro-1H-inden-4-yl]propanoyl-CoA. ATP + 3-[(3aS,4S,7aS)-7a-Methyl-1,5-dioxo-octahydro-1H-inden-4-yl]propanoate + CoA <=> AMP + Diphosphate + 3-[(3aS,4S,7aS)-7a-Methyl-1,5-dioxo-octahydro-1H-inden-4-yl]propanoyl-CoA (R10769, EC 6.2.1.41). Catalysed by HIP---CoA ligase: K0O64_20895, fadD3 (K0O64_26000).
  3-[(3aS,4S,7aS)-7a-Methyl-1,5-dioxo-octahydro-1H-inden-4-yl]propanoyl-CoA <=> 3-[(3aS,4S,5R,7aS)-5-Hydroxy-7a-methyl-1-oxooctahydro-1H-inden-4-yl]propanoyl-CoA (R13475, EC 1.1.-.-). Catalysed by hydroxylacyl dehydrogenase: K0O64_25990.
  (S)-Lactate <=> Pyruvate. (S)-Lactate + NAD+ <=> Pyruvate + NADH + H+ (R00703, EC 1.1.1.27). Catalysed by L-lactate dehydrogenase: K0O64_01150.
  Cyclohexanone <=> epsilon-Caprolactone. Cyclohexanone + Oxygen + NADPH + H+ <=> epsilon-Caprolactone + NADP+ + H2O (R02231, EC 1.14.13.22). Catalysed by cyclohexanone monooxygenase: K0O64_16545, K0O64_22500.
